1,2-propanediol biosynthesis from lactate (engineered) in an organism or community that the file does not name
Subsystem of B_producta (DriesClose/Validation-PaRMMoSaHN), a genome-scale metabolic model of an organism or community that the file does not name. It holds 3 reactions and 4 genes.

reaction | equation | compartment | EC | gene rule | PMID
Propane-1,2-diol:NAD+ 1-oxidoreductase | NADP + 1,2-Propanediol ⇌ H+ + NADPH + Lactaldehyde | cytosol | 1.1.1.21, 1.1.1.139 | OCPOBL_05505 or OCPOBL_23490 | -
propanal:NAD+ oxidoreductase (CoA-acylating) | NAD + CoA + Propanal ⇌ H+ + NADH + Propionyl-CoA | cytosol | 1.2.1.87 | OCPOBL_06535 or OCPOBL_15640 | -
Propane-1,2-diol:NAD+ 1-oxidoreductase | NADP + (2S)-propane-1,2-diol ⇌ H+ + NADPH + L-Lactaldehyde | cytosol | 1.1.1.21, 1.1.1.139 | OCPOBL_05505 or OCPOBL_23490 | -